# Lysine biosynthesis - Bacillus subtilis subsp. subtilis 6051-HGW
KEGG pathway bsh00300
Organism: Bacillus subtilis subsp. subtilis 6051-HGW (Prokaryotes > Bacteria > Bacilli > Bacillus)
Projected from a reference pathway through KEGG orthologs, so not all of it need apply to this organism.
Class: Metabolism > Amino acid metabolism

Lysine biosynthesis, acetyl-DAP pathway, aspartate => lysine (module M00525, complete in this genome):
(1) L-Aspartate => 4-Phospho-L-aspartate. ATP + L-Aspartate <=> ADP + 4-Phospho-L-aspartate (R00480, EC 2.7.2.4). Catalysed by aspartate kinase: yclM (BSU6051_03790), dapG (BSU6051_16760), lysC (BSU6051_28470).
(2) 4-Phospho-L-aspartate => L-Aspartate 4-semialdehyde. L-Aspartate 4-semialdehyde + Orthophosphate + NADP+ <=> 4-Phospho-L-aspartate + NADPH + H+ (R02291, EC 1.2.1.11). Catalysed by aspartate-semialdehyde dehydrogenase: asd (BSU6051_16750).
(3) L-Aspartate 4-semialdehyde => (2S,4S)-4-Hydroxy-2,3,4,5-tetrahydrodipicolinate. L-Aspartate 4-semialdehyde + Pyruvate <=> (2S,4S)-4-Hydroxy-2,3,4,5-tetrahydrodipicolinate + H2O (R10147, EC 4.3.3.7). Catalysed by 4-hydroxy-tetrahydrodipicolinate synthase: dapA (BSU6051_16770).
(4) (2S,4S)-4-Hydroxy-2,3,4,5-tetrahydrodipicolinate => 2,3,4,5-Tetrahydrodipicolinate. 2,3,4,5-Tetrahydrodipicolinate + NAD+ + H2O <=> (2S,4S)-4-Hydroxy-2,3,4,5-tetrahydrodipicolinate + NADH + H+ (R04198, EC 1.17.1.8). Catalysed by 4-hydroxy-tetrahydrodipicolinate reductase: dapB (BSU6051_22490). Alternatively: 2,3,4,5-Tetrahydrodipicolinate + NADP+ + H2O <=> (2S,4S)-4-Hydroxy-2,3,4,5-tetrahydrodipicolinate + NADPH + H+ (R04199, EC 1.17.1.8). Catalysed by 4-hydroxy-tetrahydrodipicolinate reductase: dapB.
(5) 2,3,4,5-Tetrahydrodipicolinate => N-Acetyl-L-2-amino-6-oxopimelate. 2,3,4,5-Tetrahydrodipicolinate + Acetyl-CoA + H2O <=> N-Acetyl-L-2-amino-6-oxopimelate + CoA (R04364, EC 2.3.1.89). Catalysed by tetrahydrodipicolinate N-acetyltransferase: dapH (BSU6051_14180).
(6) N-Acetyl-L-2-amino-6-oxopimelate => N6-Acetyl-LL-2,6-diaminoheptanedioate. N6-Acetyl-LL-2,6-diaminoheptanedioate + 2-Oxoglutarate <=> N-Acetyl-L-2-amino-6-oxopimelate + L-Glutamate (R04467, EC 2.6.1.-). Catalysed by aminotransferase: patA (BSU6051_14000).
(7) N6-Acetyl-LL-2,6-diaminoheptanedioate <=> LL-2,6-Diaminoheptanedioate. N6-Acetyl-LL-2,6-diaminoheptanedioate + H2O <=> Acetate + LL-2,6-Diaminoheptanedioate (R02733, EC 3.5.1.47). Catalysed by N-acetyldiaminopimelate deacetylase: dapL (BSU6051_14190).
(8) LL-2,6-Diaminoheptanedioate <=> meso-2,6-Diaminoheptanedioate (R02735, EC 5.1.1.7). Catalysed by diaminopimelate epimerase: dapF (BSU6051_32170).
(9) meso-2,6-Diaminoheptanedioate => L-Lysine. meso-2,6-Diaminoheptanedioate <=> L-Lysine + CO2 (R00451, EC 4.1.1.20). Catalysed by diaminopimelate decarboxylase: lysA (BSU6051_23380).

Lysine biosynthesis, succinyl-DAP pathway, aspartate => lysine (module M00016, partly present):
(1) L-Aspartate => 4-Phospho-L-aspartate. Reaction R00480 (yclM, dapG, lysC), as in step 1 of module M00525.
(2) 4-Phospho-L-aspartate => L-Aspartate 4-semialdehyde. Reaction R02291 (asd), as in step 2 of module M00525.
(3) L-Aspartate 4-semialdehyde => (2S,4S)-4-Hydroxy-2,3,4,5-tetrahydrodipicolinate. Reaction R10147 (dapA), as in step 3 of module M00525.
(4) (2S,4S)-4-Hydroxy-2,3,4,5-tetrahydrodipicolinate => 2,3,4,5-Tetrahydrodipicolinate. Reaction R04198 (dapB), as in step 4 of module M00525. Alternatively: Reaction R04199 (dapB), as in step 4 of module M00525.
(5) 2,3,4,5-Tetrahydrodipicolinate => N-Succinyl-2-L-amino-6-oxoheptanedioate. Reaction R04365. No gene is listed for this step.
(6) N-Succinyl-2-L-amino-6-oxoheptanedioate <=> N-Succinyl-LL-2,6-diaminoheptanedioate. N-Succinyl-LL-2,6-diaminoheptanedioate + 2-Oxoglutarate <=> N-Succinyl-2-L-amino-6-oxoheptanedioate + L-Glutamate (R04475, EC 2.6.1.17). Catalysed by acetylornithine/N-succinyldiaminopimelate aminotransferase: argD (BSU6051_11220).
(7) N-Succinyl-LL-2,6-diaminoheptanedioate => LL-2,6-Diaminoheptanedioate. N-Succinyl-LL-2,6-diaminoheptanedioate + H2O <=> Succinate + LL-2,6-Diaminoheptanedioate (R02734, EC 3.5.1.18). Catalysed by succinyl-diaminopimelate desuccinylase: ytjP (BSU6051_29980).
(8) LL-2,6-Diaminoheptanedioate <=> meso-2,6-Diaminoheptanedioate. Reaction R02735 (dapF), as in step 8 of module M00525.
(9) meso-2,6-Diaminoheptanedioate => L-Lysine. Reaction R00451 (lysA), as in step 9 of module M00525.

Further reactions:
* meso-2,6-Diaminoheptanedioate => UDP-N-acetylmuramoyl-L-alanyl-gamma-D-glutamyl-meso-2,6-diaminopimelate. ATP + UDP-N-acetylmuramoyl-L-alanyl-D-glutamate + meso-2,6-Diaminoheptanedioate <=> ADP + Orthophosphate + UDP-N-acetylmuramoyl-L-alanyl-gamma-D-glutamyl-meso-2,6-diaminopimelate (R02788, EC 6.3.2.13). Catalysed by UDP-N-acetylmuramoyl-L-alanyl-D-glutamate--2,6-diaminopimelate ligase: murE (BSU6051_15180).
* UDP-N-acetylmuramoyl-L-alanyl-gamma-D-glutamyl-meso-2,6-diaminopimelate => UDP-N-acetylmuramoyl-L-alanyl-D-glutamyl-6-carboxy-L-lysyl-D-alanyl-D-alanine. ATP + UDP-N-acetylmuramoyl-L-alanyl-gamma-D-glutamyl-meso-2,6-diaminopimelate + D-Alanyl-D-alanine <=> ADP + Orthophosphate + UDP-N-acetylmuramoyl-L-alanyl-D-glutamyl-6-carboxy-L-lysyl-D-alanyl-D-alanine (R04617, EC 6.3.2.10). Catalysed by UDP-N-acetylmuramoyl-tripeptide--D-alanyl-D-alanine ligase: murF (BSU6051_04570).
* L-Homoserine <=> L-Aspartate 4-semialdehyde. L-Homoserine + NAD+ <=> L-Aspartate 4-semialdehyde + NADH + H+ (R01773, EC 1.1.1.3). Catalysed by homoserine dehydrogenase: hom (BSU6051_32260).
* L-Homoserine <=> L-Aspartate 4-semialdehyde. L-Homoserine + NADP+ <=> L-Aspartate 4-semialdehyde + NADPH + H+ (R01775, EC 1.1.1.3). Catalysed by homoserine dehydrogenase: hom.

Modules complete in this genome:
* Lysine biosynthesis, acetyl-DAP pathway, aspartate => lysine (M00525)
